Btheta (Unsaif/metabolic_modelling_advancements): Inorganic Ion Transport and Metabolism
Organism: Bacteroides thetaiotaomicron
23 reactions and 18 genes.
The model file names no subsystems; reactions are grouped by the subsystem or pathway that their identifiers have in BiGG, VMH, KEGG or MetaCyc, so a group may be only a fragment of its pathway.

1. Arsenate reductase (ASR), EC 1.20.4.1
   Arsenate + 2 Reduced glutathione -> Arsenite + Oxidized glutathione + H2O  (cytosol)
   Genes: NP_813379.1

2. Calcium / sodium antiporter (1:1) (CAt6pp)
   Calcium [cytosol] + Sodium [periplasm] <-> Sodium [cytosol] + Calcium [periplasm]
   Genes: NP_811931.1

3. Cadmium (+2) transport in via permease (no H+) (CD2tpp)
   Cadmium [periplasm] -> Cadmium [cytosol]

4. Chloride transport out via proton antiport (2:1) (periplasm) (CLt3_2pp)
   H+ [cytosol] + 2 Chloride [periplasm] -> 2 Chloride [cytosol] + H+ [periplasm]
   Genes: NP_812855.1 or NP_813561.1

5. Copper transport in via permease (no H+) (CU2tpp)
   Cu2+ [periplasm] -> Cu2+ [cytosol]

6. Iron (II) transport via ABC system (periplasm) (FE2abcpp)
   ATP [cytosol] + H2O [cytosol] + Fe2+ [periplasm] -> ADP [cytosol] + Fe2+ [cytosol] + H+ [cytosol] + Phosphate [cytosol]
   Genes: NP_812746.1

7. Fe-enterobactin transport via ABC system (periplasm) (FEENTERabcpp), EC 3.6.3.34
   ATP [cytosol] + H2O [cytosol] + Fe-enterobactin [periplasm] -> ADP [cytosol] + Fe-enterobactin [cytosol] + H+ [cytosol] + Phosphate [cytosol]

8. Fe-enterobactin reduction (Fe(III)-unloading) (FEENTERR2)
   2 Fe-enterobactin + Reduced FMN -> 2 Enterochelin + 2 Fe2+ + FMN + 2 H+  (cytosol)

9. Enterochelin transport (secretion periplasm) (FEENTERtex)
   Enterochelin [periplasm] + H+ [periplasm] -> H+ [cytosol] + Enterochelin [extracellular space]
   Genes: NP_808922.1 or NP_809867.1

10. Magnesium (Mg+2) ABC transporter (ubtake, periplasm) (MG2uabcpp), EC 3.6.3.2
   ATP [cytosol] + H2O [cytosol] + Magnesium [periplasm] -> ADP [cytosol] + H+ [cytosol] + Magnesium [cytosol] + Phosphate [cytosol]
   Genes: NP_809901.1 or NP_813395.1

11. Nitrious oxide transport (diffusion) (N2Otpp)
   Nitrous oxide [periplasm] <-> Nitrous oxide [cytosol]
   Genes: none (spontaneous)

12. Sodium proton antiporter (H:NA is 2) (periplasm) (NAt3_2pp)
   Sodium [cytosol] + 2 H+ [periplasm] -> 2 H+ [cytosol] + Sodium [periplasm]
   Genes: NP_809547.1

13. Sodium transport out via proton antiport (cytoplasm to periplasm) (NAt3pp)
   Sodium [cytosol] + H+ [periplasm] -> H+ [cytosol] + Sodium [periplasm]
   Genes: NP_809598.1 or NP_810696.1 or NP_812549.1

14. Ammonia reversible transport (periplasm) (NH4tpp)
   Ammonium [periplasm] <-> Ammonium [cytosol]
   Genes: none (spontaneous)

15. Nickel transport via ABC system (uptake, periplasm) (NI2uabcpp), EC 3.6.3.24
   ATP [cytosol] + H2O [cytosol] + Nickel [periplasm] -> ADP [cytosol] + H+ [cytosol] + Nickel [cytosol] + Phosphate [cytosol]
   Genes: NP_809901.1

16. Phosphate reversible transport via symport (periplasm) (PIt2rpp)
   H+ [periplasm] + Phosphate [periplasm] <-> H+ [cytosol] + Phosphate [cytosol]
   Genes: NP_813548.1

17. Salmochelin S4 Fe III transport via ABC system periplasm (SALCHS4FEabcpp)
   ATP [cytosol] + H2O [cytosol] + Salmochelin-S4-Fe-III [periplasm] -> ADP [cytosol] + H+ [cytosol] + Phosphate [cytosol] + Salmochelin-S4-Fe-III [cytosol]

18. Salmochelin S4 Fe III reduction Fe III unloading (SALCHS4FER2)
   Reduced FMN + 2 Salmochelin-S4-Fe-III -> 2 Fe2+ + FMN + 2 H+ + 2 Salmochelin-S4  (cytosol)

19. Salmochelin S4 transport secretion periplasm (SALCHS4tex)
   H+ [periplasm] + Salmochelin-S4 [periplasm] -> H+ [cytosol] + Salmochelin-S4 [extracellular space]

20. Sulfate transport in via proton symport (periplasm to cytoplasm) (SO4t2pp)
   H+ [periplasm] + Sulfate [periplasm] -> H+ [cytosol] + Sulfate [cytosol]

21. Zinc (Zn+2) ABC transporter, efflux (periplasm) (ZN2abcpp), EC 3.6.3.5
   ATP [cytosol] + H2O [cytosol] + Zinc [cytosol] -> ADP [cytosol] + H+ [cytosol] + Phosphate [cytosol] + Zinc [periplasm]
   Genes: NP_811425.1

22. Potassium transport in via proton symport (periplasm) (Kt2pp)
   H+ [periplasm] + Potassium [periplasm] -> H+ [cytosol] + Potassium [cytosol]
   Genes: NP_813009.1 or NP_813397.1

23. Potassium transport out via proton antiport (periplasm) (Kt3pp)
   Potassium [cytosol] + H+ [periplasm] -> H+ [cytosol] + Potassium [periplasm]
   Genes: NP_813496.1